AGORA2 Escherichia coli KTE142: Biotin metabolism
Organism: Escherichia coli KTE142
19 reactions and 11 genes.

- L-alanine + proton + Pimeloyl-CoA <-> 8-Amino-7-oxononanoate + Carbon dioxide + Coenzyme A in the cytosol. 8-amino-7-oxononanoate synthase (EC 2.3.1.47), no gene assigned. MetaNetX MNXR733.
- 8-Amino-7-oxononanoate + S-Adenosyl-L-methionine <-> S-Adenosyl-4-methylthio-2-oxobutanoate + 7,8-Diaminononanoate in the cytosol. adenosylmethionine-8-amino-7-oxononanoate transaminase (EC 2.6.1.62), encoded by 1182722.3.327.peg. MetaNetX MNXR700.
- ATP + Carbon dioxide + 7,8-Diaminononanoate -> ADP + Dethiobiotin + 3 proton + hydrogenphosphate in the cytosol. dethiobiotin synthase (EC 6.3.3.3), encoded by 1182722.3.331.peg. MetaNetX MNXR1455.
- S-Adenosyl-L-methionine + Dethiobiotin + Sulfur -> Biotin + 5-Deoxyadenosine + proton + L-methionine in the cytosol. Biotin synthase (EC 2.8.1.6), encoded by 1182722.3.328.peg. MetaNetX MNXR81823.
- Biotin amide + Water <-> Biotin + Ammonium in the cytosol. Biotin-amide amidohydrolase, encoded by A1YU_RS05125 or WP_001295506.1.
- d-biotin d-sulfoxide + proton + Nicotinamide adenine dinucleotide - reduced -> Biotin + Water + Nicotinamide adenine dinucleotide in the cytosol. Biotin sulfoxide reductase (EC 1.-.-.-), encoded by A1YU_RS07445. MetaNetX MNXR26767.
- d-biotin d-sulfoxide + proton + Nicotinamide adenine dinucleotide phosphate - reduced -> Biotin + Water + Nicotinamide adenine dinucleotide phosphate in the cytosol. Biotin sulfoxide reductase (EC 1.-.-.-), encoded by A1YU_RS07445. MetaNetX MNXR26768.
- Holocarboxylase (biotin covalent bound to Lys residue of apoC) + ATP + Bicarbonate -> ADP + Carboxybiotin-carboxyl-carrier protein + proton + hydrogenphosphate in the cytosol. biotin-carboxyl-carrier-protein:carbon-dioxide ligase (ADP-forming), encoded by (A1YU_RS05040 and A1YU_RS08850 and unknown gene and A1YU_RS08855) or WP_000815539.1.
- Biocytin + Water -> Biotin + L-lysine in the cytosol. Biotinidase (Biotin) (EC 3.5.1.12), encoded by WP_001295506.1 or A1YU_RS05125. MetaNetX MNXR96331.
- S-Adenosyl-L-methionine + Malonyl-CoA -> S-Adenosyl-L-homocysteine + Malonyl-CoA methyl ester in the cytosol. Malonyl-CoA methyltransferase BioC (EC 2.1.1.197), no gene assigned.
- proton + Malonyl-[acyl-carrier protein] + Malonyl-CoA methyl ester -> 3-ketoglutaryl-ACP methyl ester + Carbon dioxide + Coenzyme A in the cytosol. Malonyl-CoA condensation catalyzed by FabH, no gene assigned.
- 3-ketoglutaryl-ACP methyl ester + proton + Nicotinamide adenine dinucleotide phosphate - reduced -> 3-hydroxyglutaryl-ACP methyl ester + Nicotinamide adenine dinucleotide phosphate in the cytosol. 3-ketoacyl-ACP-reductase (FabG), no gene assigned.
- 3-hydroxyglutaryl-ACP methyl ester -> Enoylglutaryl-ACP methyl ester + Water in the cytosol. 3-hydroxyacyl-ACP-dehydratase (FabZ), no gene assigned.
- Enoylglutaryl-ACP methyl ester + proton + Nicotinamide adenine dinucleotide phosphate - reduced -> Glutaryl-ACP methyl ester + Nicotinamide adenine dinucleotide phosphate in the cytosol. Enoyl-ACP-reductase (FabI), no gene assigned.
- Glutaryl-ACP methyl ester + proton + Malonyl-[acyl-carrier protein] -> 3-ketopimeloyl-ACP methyl ester + acyl carrier protein + Carbon dioxide in the cytosol. Glutaryl-ACP condensation catalyzed by FabB or FabF, no gene assigned.
- 3-ketopimeloyl-ACP methyl ester + proton + Nicotinamide adenine dinucleotide phosphate - reduced -> 3-hydroxypimeloyl-ACP methyl ester + Nicotinamide adenine dinucleotide phosphate in the cytosol. 3-ketoacyl-ACP-reductase (FabG), no gene assigned.
- 3-hydroxypimeloyl-ACP methyl ester -> Enoylpimeloyl-ACP methyl ester + Water in the cytosol. 3-hydroxyacyl-ACP-dehydratase (FabZ), no gene assigned.
- Enoylpimeloyl-ACP methyl ester + proton + Nicotinamide adenine dinucleotide phosphate - reduced -> Nicotinamide adenine dinucleotide phosphate + Pimeloyl-ACP methyl ester in the cytosol. Enoyl-ACP-reductase (FabI), no gene assigned.
- Water + Pimeloyl-ACP methyl ester -> proton + methanol + Pimeloyl-ACP in the cytosol. Cleavage of ester from pimeloyl-ACP methyl ester (BioH) (EC 3.1.1.85), encoded by 1182722.3.2800_4.peg.

Genes: 1182722.3.327.peg, A1YU_RS05125, WP_001295506.1, A1YU_RS07445, A1YU_RS05040, A1YU_RS08850, A1YU_RS08855, WP_000815539.1, 1182722.3.328.peg, 1182722.3.331.peg, 1182722.3.2800_4.peg